Metabolic pathways - Rhodococcus sp. 21391 (part 5 of 5)
KEGG pathway rhzq01100
Organism: Rhodococcus sp. 21391 (Prokaryotes > Bacteria > Actinomycetota > Rhodococcus)
Genes are placed on KEGG's reference pathway by orthology. The organism may not use every step.
Only part of this genome's gene assignments is listed here.

[Further reactions]
  beta-D-Glucoside <=> D-Glucose. beta-D-Glucoside + H2O <=> D-Glucose + ROH (R03527, EC 3.2.1.21). Catalysed by beta-glucosidase: GO592_09150.
  D-Glucuronolactone <=> D-Glucarate. D-Glucuronolactone + NAD+ + 2 H2O <=> D-Glucarate + NADH + H+ (R02957, EC 1.2.1.3). Catalysed by aldehyde dehydrogenase (NAD+): GO592_10530, GO592_11275, GO592_23695, GO592_32650, GO592_32750, GO592_34165, GO592_39385.
  D-Glucarate <=> 5-Dehydro-4-deoxy-D-glucarate. D-Glucarate <=> 5-Dehydro-4-deoxy-D-glucarate + H2O (R02752, EC 4.2.1.40). Catalysed by glucarate dehydratase: GO592_30530.
  5-Dehydro-4-deoxy-D-glucarate <=> 2,5-Dioxopentanoate. 5-Dehydro-4-deoxy-D-glucarate <=> 2,5-Dioxopentanoate + H2O + CO2 (R02279, EC 4.2.1.41). Catalysed by 5-dehydro-4-deoxyglucarate dehydratase: GO592_30535.
  D-Glucarate <=> 2-Dehydro-3-deoxy-D-glucarate. D-Glucarate <=> 2-Dehydro-3-deoxy-D-glucarate + H2O (R08056, EC 4.2.1.40). Catalysed by glucarate dehydratase: GO592_30530.
  Toluate <=> cis-1,2-Dihydroxy-4-methylcyclohexa-3,5-diene-1-carboxylate. Toluate + Oxygen + NADPH + H+ <=> cis-1,2-Dihydroxy-4-methylcyclohexa-3,5-diene-1-carboxylate + NADP+ (R05291, EC 1.14.12.-). Catalysed by benzoate/toluate 1,2-dioxygenase subunit alpha: benA; benzoate/toluate 1,2-dioxygenase subunit beta: benB.
  Indole-3-acetaldehyde <=> Indole-3-acetate. Indole-3-acetaldehyde + NAD+ + H2O <=> Indole-3-acetate + NADH + H+ (R02678, EC 1.2.1.3). Catalysed by aldehyde dehydrogenase (NAD+): GO592_10530, GO592_11275, GO592_23695, GO592_32650, GO592_32750, GO592_34165, GO592_39385.
  (Indol-3-yl)acetamide <=> Indole-3-acetate. (Indol-3-yl)acetamide + H2O <=> Indole-3-acetate + Ammonia (R03096, EC 3.5.1.4). Catalysed by amidase: GO592_27635.
  (Indol-3-yl)acetamide <=> 3-Indoleacetonitrile. (Indol-3-yl)acetamide <=> 3-Indoleacetonitrile + H2O (R04020, EC 4.2.1.84). Catalysed by nitrile hydratase subunit alpha: nthA (GO592_10695); nitrile hydratase subunit beta: nthB (GO592_10700).
  Phenylacetyl-CoA <=> Phenylacetic acid. Phenylacetyl-CoA + H2O <=> Phenylacetic acid + CoA (R09840, EC 3.1.2.-). Catalysed by acyl-CoA thioesterase: paaI (GO592_00760).
  3-Oxoadipate <=> 2-Maleylacetate. 3-Oxoadipate + NAD+ <=> 2-Maleylacetate + NADH + H+ (R02988, EC 1.3.1.32). Catalysed by maleylacetate reductase: GO592_12615.
  3-Oxoadipate <=> 2-Maleylacetate. 3-Oxoadipate + NADP+ <=> 2-Maleylacetate + NADPH + H+ (R02989, EC 1.3.1.32). Catalysed by maleylacetate reductase: GO592_12615.
  L-Formylkynurenine <=> Formylanthranilate. L-Formylkynurenine + H2O <=> Formylanthranilate + L-Alanine (R03936, EC 3.7.1.3). Catalysed by kynureninase: kynU.
  Anthranilate <=> L-Kynurenine. L-Kynurenine + H2O <=> Anthranilate + L-Alanine (R00987, EC 3.7.1.3). Catalysed by kynureninase: kynU.
  3-Hydroxyanthranilate <=> Cinnavalininate. 2 3-Hydroxyanthranilate + 4 Oxygen <=> Cinnavalininate + 2 Superoxide + 2 Hydrogen peroxide + 2 H+ (R02670, EC 1.11.1.21, 1.11.1.6). Catalysed by catalase: GO592_20075, GO592_28125; catalase-peroxidase: katG.
  Nicotinate D-ribonucleotide <=> Deamino-NAD+. Deamino-NAD+ + H2O <=> AMP + Nicotinate D-ribonucleotide (R03004, EC 3.6.1.22). Catalysed by NAD+ diphosphatase: nudC (GO592_17680), nudC (GO592_34220).
  Nicotinate D-ribonucleotide <=> Nicotinate D-ribonucleoside. Nicotinate D-ribonucleotide + H2O <=> Nicotinate D-ribonucleoside + Orthophosphate (R03346, EC 3.1.3.5). Catalysed by 5'-nucleotidase: GO592_03410.
  NAD+ <=> NADP+. NADPH + NAD+ + H+ <=> NADP+ + NADH + H+ (R13176, EC 7.1.1.1). Catalysed by proton-translocating NAD(P)+ transhydrogenase subunit beta: pntB (GO592_34815).
  dGDP <=> dGTP. dGTP + Pyruvate <=> dGDP + Phosphoenolpyruvate (R01858, EC 2.7.1.40). Catalysed by pyruvate kinase: pyk.
  dGDP <=> dGMP. ATP + dGMP <=> ADP + dGDP (R02090, EC 2.7.4.8). Catalysed by guanylate kinase: gmk.
  Links Enzyme N6-(lipoyl)lysine + 4-Methyl-2-oxopentanoate and [Dihydrolipoyllysine-residue (2-methylpropanoyl)transferase] S-(3-methylbutanoyl)dihydrolipoyllysine. 4-Methyl-2-oxopentanoate + Enzyme N6-(lipoyl)lysine <=> [Dihydrolipoyllysine-residue (2-methylpropanoyl)transferase] S-(3-methylbutanoyl)dihydrolipoyllysine + CO2 (R01702, EC 1.2.4.4). Catalysed by 2-oxoisovalerate dehydrogenase E1 component subunit alpha: pdhA.
  L-Alanine <=> Pyruvate. L-Alanine + NAD+ + H2O <=> Pyruvate + Ammonia + NADH + H+ (R00396, EC 1.4.1.1). Catalysed by alanine dehydrogenase: ald (GO592_12295), ald (GO592_31685).
  (1R,6S)-1,6-Dihydroxycyclohexa-2,4-diene-1-carboxylate <=> Benzoate. Benzoate + NADPH + H+ + Oxygen <=> (1R,6S)-1,6-Dihydroxycyclohexa-2,4-diene-1-carboxylate + NADP+ (R05622, EC 1.14.12.10). Catalysed by benzoate/toluate 1,2-dioxygenase subunit alpha: benA; benzoate/toluate 1,2-dioxygenase subunit beta: benB.
  2,3-Dihydroxytoluene <=> 2-Hydroxy-6-keto-2,4-heptadienoate. 2,3-Dihydroxytoluene + Oxygen <=> 2-Hydroxy-6-keto-2,4-heptadienoate (R04089, EC 1.13.11.2). Catalysed by catechol 2,3-dioxygenase: GO592_43005.
  4-Guanidinobutanamide <=> 4-Guanidinobutanoate. 4-Guanidinobutanamide + H2O <=> 4-Guanidinobutanoate + Ammonia (R03180, EC 3.5.1.4). Catalysed by amidase: GO592_27635.
  Indole <=> L-Tryptophan. L-Serine + Indole <=> L-Tryptophan + H2O (R00674, EC 4.2.1.20). Catalysed by tryptophan synthase alpha chain: GO592_09260; tryptophan synthase beta chain: GO592_27070.
  Androstenedione <=> Androsta-1,4-diene-3,17-dione. Androstenedione + Acceptor <=> Androsta-1,4-diene-3,17-dione + Reduced acceptor (R09884, EC 1.3.99.4). Catalysed by 3-oxosteroid 1-dehydrogenase: GO592_27030.
  dTTP <=> dTMP. dTTP + H2O <=> dTMP + Diphosphate (R11323, EC 3.6.1.-). Catalysed by nucleoside triphosphate pyrophosphatase: maf.
  Thymidine <=> dTMP. dTMP + H2O <=> Thymidine + Orthophosphate (R01569, EC 3.1.3.5). Catalysed by 5'-nucleotidase: GO592_03410.
  7,8-Diaminononanoate <=> 8-Amino-7-(carboxyamino)nonanoate. 7,8-Diaminononanoate + CO2 <=> 8-Amino-7-(carboxyamino)nonanoate (R12933, EC 6.3.3.3). Catalysed by dethiobiotin synthetase: bioD.
  3-Hydroxypimeloyl-CoA <=> 3-Oxopimeloyl-CoA. 3-Hydroxypimeloyl-CoA + NAD+ <=> 3-Oxopimeloyl-CoA + NADH + H+ (R05305, EC 1.1.1.35). Catalysed by 3-hydroxyacyl-CoA dehydrogenase / enoyl-CoA hydratase / 3-hydroxybutyryl-CoA epimerase: GO592_19225.
  3-Oxopimeloyl-CoA <=> Glutaryl-CoA. 3-Oxopimeloyl-CoA + CoA <=> Glutaryl-CoA + Acetyl-CoA (R05586, EC 2.3.1.16). Catalysed by acetyl-CoA acyltransferase: GO592_00610, GO592_03035, GO592_15555, GO592_24290, GO592_29845.
  (S)-Allantoin <=> (R)(-)-Allantoin (R03925, EC 5.1.99.3). Catalysed by allantoin racemase: GO592_21980.
  Urea-1-carboxylate <=> CO2. Urea-1-carboxylate + H2O <=> 2 CO2 + 2 Ammonia (R00005, EC 3.5.1.54). Catalysed by allophanate hydrolase: atzF (GO592_03885).
  ADP-glucose <=> alpha-Maltose 1-phosphate. ADP-glucose + D-Glucose 1-phosphate <=> ADP + alpha-Maltose 1-phosphate (R11530, EC 2.4.1.342). Catalysed by alpha-maltose-1-phosphate synthase: glgA (GO592_19855).
  Starch <=> Dextrin. Starch <=> Dextrin + Maltose (R02112, EC 3.2.1.1). Catalysed by maltose alpha-D-glucosyltransferase / alpha-amylase: treS (GO592_19515).
  Maltodextrin <=> Maltose. Maltodextrin + H2O <=> Maltose (R11262, EC 3.2.1.1). Catalysed by maltose alpha-D-glucosyltransferase / alpha-amylase: treS.
  Maltose <=> D-Glucose. Maltose + H2O <=> 2 D-Glucose (R00028, EC 3.2.1.20). Catalysed by alpha-glucosidase: GO592_28275.
  Maltose <=> alpha,alpha-Trehalose (R01557, EC 5.4.99.16). Catalysed by maltose alpha-D-glucosyltransferase / alpha-amylase: treS.
  Maltose <=> D-Glucose. Amylose + n D-Glucose <=> n Maltose (R05196, EC 2.4.1.25). Catalysed by 4-alpha-glucanotransferase: malQ.
  Naringenin <=> Naringenin 7-O-beta-D-glucoside. Naringenin 7-O-beta-D-glucoside + H2O <=> Naringenin + beta-D-Glucose (R13081, EC 3.2.1.21). Catalysed by beta-glucosidase: GO592_09150.
  Tyramine <=> 4-Hydroxyphenylacetaldehyde. Tyramine + H2O + Oxygen <=> 4-Hydroxyphenylacetaldehyde + Ammonia + Hydrogen peroxide (R02382, EC 1.4.3.21). Catalysed by primary-amine oxidase: GO592_01425.
  1,3-Diaminopropane <=> 3-Aminopropanal. 1,3-Diaminopropane + Oxygen + H2O <=> 3-Aminopropanal + Ammonia + Hydrogen peroxide (R03139, EC 1.4.3.21). Catalysed by primary-amine oxidase: GO592_01425.
  (S)-4-Hydroxymandelonitrile <=> Dhurrin. Dhurrin + H2O <=> (S)-4-Hydroxymandelonitrile + beta-D-Glucose (R10035, EC 3.2.1.21). Catalysed by beta-glucosidase: GO592_09150.
  Reduced FMN <=> Dimethylbenzimidazole. Reduced FMN + Oxygen <=> Dimethylbenzimidazole + D-Erythrose 4-phosphate + H2O (R09083, EC 1.13.11.79). Catalysed by 5,6-dimethylbenzimidazole synthase: bluB (GO592_17375).
  Dopamine <=> 3,4-Dihydroxyphenylacetaldehyde. Dopamine + H2O + Oxygen <=> 3,4-Dihydroxyphenylacetaldehyde + Ammonia + Hydrogen peroxide (R04300, EC 1.4.3.21). Catalysed by primary-amine oxidase: GO592_01425.
  5-Oxoproline <=> L-Glutamate. ATP + 5-Oxoproline + 2 H2O <=> ADP + Orthophosphate + L-Glutamate (R00251, EC 3.5.2.9). Catalysed by 5-oxoprolinase (ATP-hydrolysing) subunit A: GO592_32130.
  Propanoate <=> Propanoyl-CoA. ATP + Propanoate + CoA <=> AMP + Diphosphate + Propanoyl-CoA (R00925, EC 6.2.1.1, 6.2.1.17). Catalysed by acetyl-CoA synthetase: acs, GO592_42180; propionyl-CoA synthetase: GO592_24575.
  Propanoate <=> Propanoyl-CoA. Acetyl-CoA + Propanoate <=> Acetate + Propanoyl-CoA (R00928, EC 2.8.3.1). Catalysed by propionate CoA-transferase: GO592_02400.
  Agmatine <=> N-Carbamoylputrescine. Agmatine + H2O <=> N-Carbamoylputrescine + Ammonia (R01416, EC 3.5.3.12). Catalysed by agmatine deiminase: GO592_21780.
  N-Carbamoylputrescine <=> Putrescine. N-Carbamoylputrescine + H2O <=> Putrescine + CO2 + Ammonia (R01152, EC 3.5.1.53). Catalysed by N-carbamoylputrescine amidase: GO592_27735.
  4-Aminobutyraldehyde <=> 4-Aminobutanoate. 4-Aminobutyraldehyde + NADP+ + H2O <=> 4-Aminobutanoate + NADPH + H+ (R01986, EC 1.2.1.3). Catalysed by aldehyde dehydrogenase (NAD+): GO592_10530, GO592_11275, GO592_23695, GO592_32650, GO592_32750, GO592_34165, GO592_39385.
  4-Aminobutyraldehyde <=> 4-Aminobutanoate. 4-Aminobutyraldehyde + NAD+ + H2O <=> 4-Aminobutanoate + NADH + H+ (R02549, EC 1.2.1.3). Catalysed by aldehyde dehydrogenase (NAD+): GO592_10530, GO592_11275, GO592_23695, GO592_32650, GO592_32750, GO592_34165, GO592_39385.
  N-Methylputrescine <=> 1-Methylpyrrolinium. N-Methylputrescine + Oxygen + H+ <=> 1-Methylpyrrolinium + Hydrogen peroxide + Ammonia (R04027, EC 1.4.3.21). Catalysed by primary-amine oxidase: GO592_01425.
  3,4-Dihydroxymandelaldehyde <=> 3,4-Dihydroxyphenylethyleneglycol. 3,4-Dihydroxyphenylethyleneglycol + NAD+ <=> 3,4-Dihydroxymandelaldehyde + NADH + H+ (R04880, EC 1.1.1.1). Catalysed by alcohol dehydrogenase, propanol-preferring: GO592_25775.
  L-Glutamate 5-semialdehyde <=> L-Glutamate. L-Glutamate 5-semialdehyde + NAD+ + H2O <=> L-Glutamate + NADH + H+ (R00245, EC 1.2.1.88). Catalysed by 1-pyrroline-5-carboxylate dehydrogenase: pruA.
  3'-Phosphoadenylyl sulfate <=> Adenylyl sulfate. 3'-Phosphoadenylyl sulfate + H2O <=> Adenylyl sulfate + Orthophosphate (R00508, EC 3.1.3.7). Catalysed by 3'(2'), 5'-bisphosphate nucleotidase: GO592_06715.
  sn-Glycerol 3-phosphate <=> Glycerone phosphate. sn-Glycerol 3-phosphate + NAD+ <=> Glycerone phosphate + NADH + H+ (R00842, EC 1.1.1.94). Catalysed by glycerol-3-phosphate dehydrogenase (NAD(P)+): GO592_16975.
  sn-Glycerol 3-phosphate <=> Glycerone phosphate. sn-Glycerol 3-phosphate + NADP+ <=> Glycerone phosphate + NADPH + H+ (R00844, EC 1.1.1.94). Catalysed by glycerol-3-phosphate dehydrogenase (NAD(P)+): GO592_16975.
  sn-Glycerol 3-phosphate <=> Glycerol. ATP + Glycerol <=> ADP + sn-Glycerol 3-phosphate (R00847, EC 2.7.1.30). Catalysed by glycerol kinase: glpK (GO592_18255).
  1,2-Diacyl-sn-glycerol <=> Phosphatidate. ATP + 1,2-Diacyl-sn-glycerol <=> ADP + Phosphatidate (R02240, EC 2.7.1.107). Catalysed by diacylglycerol kinase (ATP): GO592_24155.
  Ethanolamine <=> Acetaldehyde. Ethanolamine <=> Acetaldehyde + Ammonia (R00749, EC 4.3.1.7). Catalysed by ethanolamine ammonia-lyase small subunit: eutC (GO592_19290).
  CDP-diacylglycerol <=> Phosphatidylglycerophosphate. CDP-diacylglycerol + sn-Glycerol 3-phosphate <=> CMP + Phosphatidylglycerophosphate (R01801, EC 2.7.8.5). Catalysed by CDP-diacylglycerol---glycerol-3-phosphate 3-phosphatidyltransferase: pgsA (GO592_16060).
  CDP-diacylglycerol + Phosphatidylglycerol <=> Cardiolipin. Phosphatidylglycerol + CDP-diacylglycerol <=> Cardiolipin + CMP (R02030, EC 2.7.8.41). Catalysed by cardiolipin synthase (CMP-forming): GO592_09765.
  D-Glucose 6-phosphate <=> D-Fructose 6-phosphate (R00771, EC 5.3.1.9). Catalysed by glucose-6-phosphate isomerase: pgi.
  D-Ornithine <=> D-Arginine. D-Arginine + H2O <=> D-Ornithine + Urea (R02458, EC 3.5.3.10). Catalysed by guanidinobutyrase / D-arginase: speB (GO592_31815).
  Cys-Gly <=> Glycine + L-Cysteine. Cys-Gly + H2O <=> L-Cysteine + Glycine (R00899, EC 3.4.11.2). Catalysed by aminopeptidase N: pepN (GO592_04850), pepN (GO592_07400).
  R-S-Cysteinylglycine <=> S-Substituted L-cysteine. R-S-Cysteinylglycine + H2O <=> S-Substituted L-cysteine + Glycine (R04951, EC 3.4.11.2). Catalysed by aminopeptidase N: pepN.
  Glutathione disulfide <=> Glutathione. Hydrogen peroxide + 2 Glutathione <=> Glutathione disulfide + 2 H2O (R00274, EC 1.11.1.9). Catalysed by glutathione peroxidase: GO592_25465.
  Peptide <=> L-Proline. Peptide + H2O <=> L-Proline + Peptide (R00135, EC 3.4.11.5). Catalysed by proline iminopeptidase: pip (GO592_08455).
  L-Asparagine <=> L-Aspartate. L-Asparagine + H2O <=> L-Aspartate + Ammonia (R00485, EC 3.5.1.1). Catalysed by L-asparaginase: GO592_32915.
  L-Asparagine <=> L-Aspartate. ATP + L-Aspartate + L-Glutamine + H2O <=> AMP + Diphosphate + L-Asparagine + L-Glutamate (R00578, EC 6.3.5.4). Catalysed by asparagine synthase (glutamine-hydrolysing): asnB (GO592_08620).
  ITP <=> IMP. ITP + H2O <=> IMP + Diphosphate (R00720, EC 3.6.1.66). Catalysed by XTP/dITP diphosphohydrolase: rdgB.
  ITP <=> IDP. ATP + IDP <=> ADP + ITP (R00722, EC 2.7.4.6). Catalysed by nucleoside-diphosphate kinase: ndk.
  Ethanol <=> Acetaldehyde. Ethanol + NAD+ <=> Acetaldehyde + NADH + H+ (R00754, EC 1.1.1.1). Catalysed by alcohol dehydrogenase, propanol-preferring: GO592_25775.
  Butanal <=> Butanoyl-CoA. Butanal + CoA + NAD+ <=> Butanoyl-CoA + NADH + H+ (R01172, EC 1.2.1.10). Catalysed by acetaldehyde dehydrogenase: GO592_20785, GO592_27020.
  Cob(I)alamin <=> Cobamide coenzyme. ATP + Cob(I)alamin <=> Triphosphate + Cobamide coenzyme (R01492, EC 2.5.1.17). Catalysed by cob(I)alamin adenosyltransferase: cobO.
  Deoxycytidine <=> dCMP. dCMP + H2O <=> Deoxycytidine + Orthophosphate (R01664, EC 3.1.3.5). Catalysed by 5'-nucleotidase: GO592_03410.
  (R)-S-Lactoylglutathione <=> (R)-Lactate. (R)-S-Lactoylglutathione + H2O <=> Glutathione + (R)-Lactate (R01736, EC 3.1.2.6). Catalysed by hydroxyacylglutathione hydrolase: GO592_15300.
  Imidazole-4-acetaldehyde <=> Imidazole-4-acetate. Imidazole-4-acetaldehyde + NAD+ + H2O <=> Imidazole-4-acetate + NADH + H+ (R04065, EC 1.2.1.3). Catalysed by aldehyde dehydrogenase (NAD+): GO592_10530, GO592_11275, GO592_23695, GO592_32650, GO592_32750, GO592_34165, GO592_39385.
  Nicotinamide-beta-riboside <=> Nicotinamide D-ribonucleotide. Nicotinamide D-ribonucleotide + H2O <=> Nicotinamide-beta-riboside + Orthophosphate (R02323, EC 3.1.3.5). Catalysed by 5'-nucleotidase: GO592_03410.
  Nicotinamide D-ribonucleotide <=> NAD+. NAD+ + H2O <=> AMP + Nicotinamide D-ribonucleotide (R00103, EC 3.6.1.22). Catalysed by NAD+ diphosphatase: nudC.
  Nicotinamide D-ribonucleotide <=> NAD+. ATP + Nicotinamide D-ribonucleotide <=> Diphosphate + NAD+ (R00137, EC 2.7.7.18). Catalysed by nicotinate-nucleotide adenylyltransferase: GO592_07825.
  Nicotinamide D-ribonucleotide <=> Nicotinamide. Nicotinamide D-ribonucleotide + Diphosphate <=> Nicotinamide + 5-Phospho-alpha-D-ribose 1-diphosphate (R01271, EC 2.4.2.12). Catalysed by nicotinamide phosphoribosyltransferase: GO592_34115, GO592_43930.
  Deoxyuridine <=> dUMP. dUMP + H2O <=> Deoxyuridine + Orthophosphate (R02102, EC 3.1.3.5). Catalysed by 5'-nucleotidase: GO592_03410.
  beta-D-Fructose 6-phosphate <=> alpha-D-Glucose 6-phosphate. alpha-D-Glucose 6-phosphate <=> beta-D-Fructose 6-phosphate (R02740, EC 5.3.1.9). Catalysed by glucose-6-phosphate isomerase: pgi.
  3-Oxoacyl-[acyl-carrier protein] <=> (3R)-3-Hydroxyacyl-[acyl-carrier protein]. (3R)-3-Hydroxyacyl-[acyl-carrier protein] + NADP+ <=> 3-Oxoacyl-[acyl-carrier protein] + NADPH + H+ (R02767, EC 1.1.1.100). Catalysed by 3-oxoacyl-[acyl-carrier protein] reductase: fabG, GO592_00875, GO592_23610, GO592_34615.
  UDP-N-acetylmuramoyl-L-alanyl-gamma-D-glutamyl-L-lysine <=> UDPMurNAc(oyl-L-Ala-D-gamma-Glu-L-Lys-D-Ala-D-Ala). ATP + UDP-N-acetylmuramoyl-L-alanyl-gamma-D-glutamyl-L-lysine + D-Alanyl-D-alanine <=> ADP + Orthophosphate + UDPMurNAc(oyl-L-Ala-D-gamma-Glu-L-Lys-D-Ala-D-Ala) (R04573, EC 6.3.2.10). Catalysed by UDP-N-acetylmuramoyl-tripeptide--D-alanyl-D-alanine ligase: GO592_08850.
  UDPMurNAc(oyl-L-Ala-D-gamma-Glu-L-Lys-D-Ala-D-Ala) <=> MurAc(oyl-L-Ala-D-gamma-Glu-L-Lys-D-Ala-D-Ala)-diphospho-undecaprenol. UDPMurNAc(oyl-L-Ala-D-gamma-Glu-L-Lys-D-Ala-D-Ala) + di-trans,poly-cis-Undecaprenyl phosphate <=> UMP + MurAc(oyl-L-Ala-D-gamma-Glu-L-Lys-D-Ala-D-Ala)-diphospho-undecaprenol (R05629, EC 2.7.8.13). Catalysed by phospho-N-acetylmuramoyl-pentapeptide-transferase: GO592_08855.
  MurAc(oyl-L-Ala-D-gamma-Glu-L-Lys-D-Ala-D-Ala)-diphospho-undecaprenol <=> Undecaprenyl-diphospho-N-acetylmuramoyl-(N-acetylglucosamine)-L-alanyl-gamma-D-glutamyl-L-lysyl-D-alanyl-D-alanine. MurAc(oyl-L-Ala-D-gamma-Glu-L-Lys-D-Ala-D-Ala)-diphospho-undecaprenol + UDP-N-acetyl-alpha-D-glucosamine <=> Undecaprenyl-diphospho-N-acetylmuramoyl-(N-acetylglucosamine)-L-alanyl-gamma-D-glutamyl-L-lysyl-D-alanyl-D-alanine + UDP (R05662, EC 2.4.1.227). Catalysed by UDP-N-acetylglucosamine--N-acetylmuramyl-(pentapeptide) pyrophosphoryl-undecaprenol N-acetylglucosamine transferase: murG.
  Undecaprenyl-diphospho-N-acetylmuramoyl-(N-acetylglucosamine)-L-alanyl-gamma-D-glutamyl-L-lysyl-D-alanyl-D-alanine <=> Undecaprenyl-diphospho-N-acetylmuramoyl-(N-acetylglucosamine)-L-alanyl-D-isoglutaminyl-L-lysyl-D-alanyl-D-alanine. ATP + Undecaprenyl-diphospho-N-acetylmuramoyl-(N-acetylglucosamine)-L-alanyl-gamma-D-glutamyl-L-lysyl-D-alanyl-D-alanine + Ammonia <=> ADP + Orthophosphate + Undecaprenyl-diphospho-N-acetylmuramoyl-(N-acetylglucosamine)-L-alanyl-D-isoglutaminyl-L-lysyl-D-alanyl-D-alanine (R05030, EC 6.3.5.13). Catalysed by lipid II isoglutaminyl synthase (glutamine-hydrolysing): GO592_28555.
  XTP <=> Xanthosine 5'-phosphate. XTP + H2O <=> Xanthosine 5'-phosphate + Diphosphate (R02720, EC 3.6.1.66). Catalysed by XTP/dITP diphosphohydrolase: rdgB.
  4-Trimethylammoniobutanal <=> 4-Trimethylammoniobutanoate. 4-Trimethylammoniobutanal + NAD+ + H2O <=> 4-Trimethylammoniobutanoate + NADH + H+ (R03283, EC 1.2.1.3). Catalysed by aldehyde dehydrogenase (NAD+): GO592_10530, GO592_11275, GO592_23695, GO592_32650, GO592_32750, GO592_34165, GO592_39385.
  3-Hydroxyphenylacetate <=> 3,4-Dihydroxyphenylacetate. 3-Hydroxyphenylacetate + Oxygen + NADH + H+ <=> 3,4-Dihydroxyphenylacetate + NAD+ + H2O (R03299, EC 1.14.14.9). Catalysed by flavin reductase (NADH): hpaC.
  2-Carboxy-2,5-dihydro-5-oxofuran-2-acetate <=> 3-Carboxy-cis,cis-muconate (R03307, EC 5.5.1.2). Catalysed by 3-carboxy-cis,cis-muconate cycloisomerase: pcaB (GO592_07620).
  3-Carboxy-cis,cis-muconate <=> 3,4-Dihydroxybenzoate. 3,4-Dihydroxybenzoate + Oxygen <=> 3-Carboxy-cis,cis-muconate (R01631, EC 1.13.11.3). Catalysed by protocatechuate 3,4-dioxygenase, alpha subunit: pcaG (GO592_07625); protocatechuate 3,4-dioxygenase, beta subunit: pcaH (GO592_07630).
  2-Carboxy-2,5-dihydro-5-oxofuran-2-acetate <=> 2-Oxo-2,3-dihydrofuran-5-acetate. 2-Carboxy-2,5-dihydro-5-oxofuran-2-acetate <=> 2-Oxo-2,3-dihydrofuran-5-acetate + CO2 (R03470, EC 4.1.1.44). Catalysed by 3-oxoadipate enol-lactonase / 4-carboxymuconolactone decarboxylase: pcaD.
  Carbamate <=> Carbamoyl phosphate. ATP + Carbamate <=> ADP + Carbamoyl phosphate (R01395, EC 6.3.5.5). Catalysed by carbamoyl-phosphate synthase large subunit: carB; carbamoyl-phosphate synthase small subunit: carA.
  Aminoacetone <=> Methylglyoxal. Aminoacetone + H2O + Oxygen <=> Methylglyoxal + Ammonia + Hydrogen peroxide (R02529, EC 1.4.3.21). Catalysed by primary-amine oxidase: GO592_01425.
  Glutaminyl-tRNA <=> L-Glutamyl-tRNA(Gln). Glutaminyl-tRNA + L-Glutamate + Orthophosphate + ADP <=> L-Glutamyl-tRNA(Gln) + L-Glutamine + ATP + H2O (R03905, EC 6.3.5.7). Catalysed by aspartyl-tRNA(Asn)/glutamyl-tRNA(Gln) amidotransferase subunit B: gatB (GO592_17100); aspartyl-tRNA(Asn)/glutamyl-tRNA(Gln) amidotransferase subunit C: gatC (GO592_17135).
  2-Hydroxyglutarate <=> 2-Hydroxyglutaryl-CoA. Acetyl-CoA + 2-Hydroxyglutarate <=> Acetate + 2-Hydroxyglutaryl-CoA (R04000, EC 2.8.3.12). Catalysed by glutaconate CoA-transferase, subunit B: GO592_27920.
  3-Hydroxyisovaleryl-CoA <=> 3-Methylcrotonyl-CoA. 3-Hydroxyisovaleryl-CoA <=> 3-Methylcrotonyl-CoA + H2O (R04137, EC 4.2.1.17). Catalysed by enoyl-CoA hydratase: GO592_06595, GO592_12090, GO592_29175; 3-hydroxyacyl-CoA dehydrogenase / enoyl-CoA hydratase / 3-hydroxybutyryl-CoA epimerase: GO592_19225.
  (2S,3S)-3-Hydroxy-2-methylbutanoyl-CoA <=> 2-Methylacetoacetyl-CoA. (2S,3S)-3-Hydroxy-2-methylbutanoyl-CoA + NAD+ <=> 2-Methylacetoacetyl-CoA + NADH + H+ (R04203, EC 1.1.1.35). Catalysed by 3-hydroxyacyl-CoA dehydrogenase / enoyl-CoA hydratase / 3-hydroxybutyryl-CoA epimerase: GO592_19225.
  (2S,3S)-3-Hydroxy-2-methylbutanoyl-CoA <=> 2-Methylbut-2-enoyl-CoA. (2S,3S)-3-Hydroxy-2-methylbutanoyl-CoA <=> 2-Methylbut-2-enoyl-CoA + H2O (R04204, EC 4.2.1.17). Catalysed by enoyl-CoA hydratase: GO592_06595, GO592_12090, GO592_29175; 3-hydroxyacyl-CoA dehydrogenase / enoyl-CoA hydratase / 3-hydroxybutyryl-CoA epimerase: GO592_19225.
  2-Methylbut-2-enoyl-CoA <=> (S)-2-Methylbutanoyl-CoA. (S)-2-Methylbutanoyl-CoA + Acceptor <=> 2-Methylbut-2-enoyl-CoA + Reduced acceptor (R03172, EC 1.3.8.7). Catalysed by acyl-CoA dehydrogenase: GO592_02830, GO592_29775, GO592_31395.
  O-1-Alk-1-enyl-2-acyl-sn-glycero-3-phosphoethanolamine <=> 1-Alkenyl-2-acylglycerol. O-1-Alk-1-enyl-2-acyl-sn-glycero-3-phosphoethanolamine + H2O <=> 1-Alkenyl-2-acylglycerol + Ethanolamine phosphate (R07381, EC 3.1.4.3). Catalysed by phospholipase C: GO592_02045.
  5-Hydroxyindoleacetaldehyde <=> 5-Hydroxyindoleacetate. 5-Hydroxyindoleacetaldehyde + NAD+ + H2O <=> 5-Hydroxyindoleacetate + H+ + NADH (R04903, EC 1.2.1.3). Catalysed by aldehyde dehydrogenase (NAD+): GO592_10530, GO592_11275, GO592_23695, GO592_32650, GO592_32750, GO592_34165, GO592_39385.
  Se-Methyl-L-selenocysteine <=> Methaneselenol. Se-Methyl-L-selenocysteine + H2O <=> Pyruvate + Ammonia + Methaneselenol (R09366, EC 4.4.1.1). Catalysed by cystathionine gamma-lyase: GO592_16970.
  Selenohomocysteine <=> L-Selenomethionine. Selenohomocysteine + 5-Methyltetrahydropteroyltri-L-glutamate <=> L-Selenomethionine + Tetrahydropteroyltri-L-glutamate (R09365, EC 2.1.1.13, 2.1.1.14). Catalysed by 5-methyltetrahydrofolate--homocysteine methyltransferase: metH; 5-methyltetrahydropteroyltriglutamate--homocysteine methyltransferase: metE.
  L-Selenomethionine <=> Methaneselenol. L-Selenomethionine + H2O <=> Methaneselenol + Ammonia + 2-Oxobutanoate (R04770, EC 4.4.1.1). Catalysed by cystathionine gamma-lyase: GO592_16970.
  L-Selenomethionine <=> Selenomethionyl-tRNA(Met). ATP + L-Selenomethionine + tRNA(Met) <=> AMP + Diphosphate + Selenomethionyl-tRNA(Met) (R04773, EC 6.1.1.10). Catalysed by methionyl-tRNA synthetase: GO592_36040.
  trans-3-Chloroacrylic acid <=> trans-3-Chloroallyl aldehyde. trans-3-Chloroallyl aldehyde + H2O <=> trans-3-Chloroacrylic acid + 2 H+ (R05237, EC 1.2.1.3). Catalysed by aldehyde dehydrogenase (NAD+): GO592_10530, GO592_11275, GO592_23695, GO592_32650, GO592_32750, GO592_34165, GO592_39385.
  trans-3-Chloroallyl aldehyde <=> trans-3-Chloro-2-propene-1-ol. trans-3-Chloro-2-propene-1-ol + NAD+ <=> trans-3-Chloroallyl aldehyde + NADH + H+ (R05233, EC 1.1.1.1). Catalysed by alcohol dehydrogenase, propanol-preferring: GO592_25775.
  cis-3-Chloroacrylic acid <=> cis-3-Chloroallyl aldehyde. cis-3-Chloroallyl aldehyde + H2O <=> cis-3-Chloroacrylic acid + 2 H+ (R05238, EC 1.2.1.3). Catalysed by aldehyde dehydrogenase (NAD+): GO592_10530, GO592_11275, GO592_23695, GO592_32650, GO592_32750, GO592_34165, GO592_39385.
  cis-3-Chloroallyl aldehyde <=> cis-3-Chloro-2-propene-1-ol. cis-3-Chloro-2-propene-1-ol + NAD+ <=> cis-3-Chloroallyl aldehyde + NADH + H+ (R05234, EC 1.1.1.1). Catalysed by alcohol dehydrogenase, propanol-preferring: GO592_25775.
  Chloroacetic acid <=> Chloroacetaldehyde. Chloroacetaldehyde + NAD+ + H2O <=> Chloroacetic acid + NADH + H+ (R05286, EC 1.2.1.3). Catalysed by aldehyde dehydrogenase (NAD+): GO592_10530, GO592_11275, GO592_23695, GO592_32650, GO592_32750, GO592_34165, GO592_39385.
  Chloroacetic acid <=> Glycolate. Chloroacetic acid + H2O <=> Glycolate + Hydrochloric acid (R05287, EC 3.8.1.2). Catalysed by 2-haloacid dehalogenase: GO592_12365.
  Adipyl-CoA <=> 5-Carboxy-2-pentenoyl-CoA. Adipyl-CoA + FAD <=> 5-Carboxy-2-pentenoyl-CoA + FADH2 (R06943, EC 1.3.99.-). Catalysed by acyl-CoA dehydrogenase: GO592_11065.
  2-Chloromaleylacetate <=> 2-Maleylacetate. 2-Chloromaleylacetate + NADH <=> 2-Maleylacetate + NAD+ + Cl- (R05355, EC 1.3.1.32). Catalysed by maleylacetate reductase: GO592_12615.
  4-Chlorocatechol <=> 5-Chloro-2-hydroxymuconic semialdehyde. 4-Chlorocatechol + Oxygen <=> 5-Chloro-2-hydroxymuconic semialdehyde (R05406, EC 1.13.11.2). Catalysed by catechol 2,3-dioxygenase: GO592_43005.
  (+)-cis-3,4-Dihydrophenanthrene-3,4-diol <=> Phenanthrene-3,4-diol. (+)-cis-3,4-Dihydrophenanthrene-3,4-diol + NAD+ <=> Phenanthrene-3,4-diol + NADH + H+ (R04151, EC 1.3.1.49). Catalysed by cis-3,4-dihydrophenanthrene-3,4-diol dehydrogenase: hcaB (GO592_43095).
  2-Fluorobenzoate <=> 2-Fluorocyclohexadiene-cis,cis-1,2-diol-1-carboxylate. 2-Fluorobenzoate + NADH + H+ + Oxygen <=> 2-Fluorocyclohexadiene-cis,cis-1,2-diol-1-carboxylate + NAD+ (R08100, EC 1.14.12.10). Catalysed by benzoate/toluate 1,2-dioxygenase subunit alpha: benA; benzoate/toluate 1,2-dioxygenase subunit beta: benB.
  3-Fluorobenzoate <=> 5-Fluorocyclohexadiene-cis,cis-1,2-diol-1-carboxylate. 3-Fluorobenzoate + NADH + H+ + Oxygen <=> 5-Fluorocyclohexadiene-cis,cis-1,2-diol-1-carboxylate + NAD+ (R08109, EC 1.14.12.10). Catalysed by benzoate/toluate 1,2-dioxygenase subunit alpha: benA; benzoate/toluate 1,2-dioxygenase subunit beta: benB.
  4-Fluorocatechol <=> 3-Fluoro-cis,cis-muconate. 4-Fluorocatechol + Oxygen <=> 3-Fluoro-cis,cis-muconate (R08115, EC 1.13.11.1). Catalysed by catechol 1,2-dioxygenase: catA.
  4-Fluorobenzoate <=> 4-Fluorocyclohexadiene-cis,cis-1,2-diol-1-carboxylate. 4-Fluorobenzoate + NADH + H+ + Oxygen <=> 4-Fluorocyclohexadiene-cis,cis-1,2-diol-1-carboxylate + NAD+ (R08110, EC 1.14.12.10). Catalysed by benzoate/toluate 1,2-dioxygenase subunit alpha: benA; benzoate/toluate 1,2-dioxygenase subunit beta: benB.
  FADH2 <=> FAD. FADH2 + NAD+ <=> FAD + NADH + H+ (R09748, EC 1.5.1.36). Catalysed by flavin reductase (NADH): hpaC.
  Reduced riboflavin <=> Riboflavin. Reduced riboflavin + NAD+ <=> Riboflavin + NADH + H+ (R09750, EC 1.5.1.36). Catalysed by flavin reductase (NADH): hpaC.
  1D-chiro-Inositol <=> 1-Keto-D-chiro-inositol. 1D-chiro-Inositol + NAD+ <=> 1-Keto-D-chiro-inositol + NADH + H+ (R09951, EC 1.1.1.369). Catalysed by myo-inositol 2-dehydrogenase / D-chiro-inositol 1-dehydrogenase: GO592_23315, GO592_30115.
  Linamarin <=> Acetone cyanohydrin. Linamarin + H2O <=> Acetone cyanohydrin + beta-D-Glucose (R10040, EC 3.2.1.21). Catalysed by beta-glucosidase: GO592_09150.
  Nitroalkane <=> Nitrite. Nitroalkane + H2O + Oxygen <=> Aldehyde + Nitrite + Hydrogen peroxide (R10388, EC 1.7.3.1). Catalysed by nitroalkane oxidase: GO592_10765.
  Nitroalkane <=> Nitrite. Nitroalkane + H2O + Oxygen <=> Ketone + Nitrite + Hydrogen peroxide (R10389, EC 1.7.3.1). Catalysed by nitroalkane oxidase: GO592_10765.
  (S)-2-Aminobutanoate <=> 2-Oxobutanoate. (S)-2-Aminobutanoate + 2-Oxoglutarate <=> 2-Oxobutanoate + L-Glutamate (R10991, EC 2.6.1.42). Catalysed by branched-chain amino acid aminotransferase: GO592_00170.
  (S)-2-Aminobutanoate <=> gamma-L-Glutamyl-L-2-aminobutyrate. ATP + L-Glutamate + (S)-2-Aminobutanoate <=> ADP + Orthophosphate + gamma-L-Glutamyl-L-2-aminobutyrate (R10993, EC 6.3.2.2). Catalysed by glutamate---cysteine ligase: egtA.
  Daidzin <=> Daidzein. Daidzin + H2O <=> Daidzein + beta-D-Glucose (R13051, EC 3.2.1.21). Catalysed by beta-glucosidase: GO592_09150.

[Other genes on the map]
  atpB (GO592_06910): F-type H+-transporting ATPase subunit a [K02108]
  atpD (GO592_06940): F-type H+/Na+-transporting ATPase subunit beta [K02112; EC 7.1.2.2, 7.2.2.1]
  GO592_06925: F0F1 ATP synthase subunit delta [K02113]
  ctaD (GO592_17270): cytochrome c oxidase subunit I [K02274; EC 7.1.1.9]
  ctaD (GO592_28530): cytochrome c oxidase subunit I [K02274; EC 7.1.1.9]
  ctaD (GO592_38170): cytochrome c oxidase subunit I [K02274; EC 7.1.1.9]
  ctaD (GO592_41205): cytochrome c oxidase subunit I [K02274; EC 7.1.1.9]
  GO592_27315: fatty acid desaturase [K22769; EC 1.14.19.-]

[Modules complete in this genome]
  Valine/isoleucine biosynthesis, pyruvate => valine / 2-oxobutanoate => isoleucine (M00019)
  Shikimate pathway, phosphoenolpyruvate + erythrose-4P => chorismate (M00022)
  Histidine biosynthesis, PRPP => histidine (M00026)
  Ornithine biosynthesis, glutamate => ornithine (M00028)
  De novo purine biosynthesis, PRPP + glutamine => IMP (M00048)
  Adenine ribonucleotide biosynthesis, IMP => ADP,ATP (M00049)
  Guanine ribonucleotide biosynthesis, IMP => GDP,GTP (M00050)
  Ectoine biosynthesis, aspartate => ectoine (M00033)
  beta-Oxidation, acyl-CoA synthesis (M00086)
  Histidine degradation, histidine => N-formiminoglutamate => glutamate (M00045)
  NADH:quinone oxidoreductase, prokaryotes (M00144)
  Succinate dehydrogenase, prokaryotes (M00149)
  Citrate cycle, first carbon oxidation, oxaloacetate => 2-oxoglutarate (M00010)
  Citrate cycle, second carbon oxidation, 2-oxoglutarate => oxaloacetate (M00011)
  Glyoxylate cycle (M00012)
  Pantothenate biosynthesis, valine/L-aspartate => pantothenate (M00119)
  Pentose phosphate pathway, non-oxidative phase, fructose-6P => ribose-5P (M00007)
  Entner-Doudoroff pathway, glucose-6P => glyceraldehyde-3P + pyruvate (M00008)
  Lysine biosynthesis, succinyl-DAP pathway, aspartate => lysine (M00016)
  Coenzyme A biosynthesis, pantothenate => CoA (M00120)
  Cobalamin biosynthesis, cobyrinate a,c-diamide => cobalamin (M00122)
  Biotin biosynthesis, pimeloyl-ACP/CoA => biotin (M00123)
  Assimilatory sulfate reduction, sulfate => H2S (M00176)
  Trans-cinnamate degradation, trans-cinnamate => acetyl-CoA (M00545)
  Cytochrome c oxidase, prokaryotes (M00155)
  UDP-Glc biosynthesis, Glc => UDP-Glc (M00549)
  Glycine cleavage system (M00621)
  Galactose degradation, Leloir pathway, galactose => alpha-D-glucose-1P (M00632)
  UDP-Gal biosynthesis, Gal => UDP-Gal (M00554)
  Benzoate degradation, benzoate => catechol / methylbenzoate => methylcatechol (M00551)
  Catechol ortho-cleavage, catechol => 3-oxoadipate (M00568)
  Isoleucine biosynthesis, threonine => 2-oxobutanoate => isoleucine (M00570)
  F-type ATPase, prokaryotes and chloroplasts (M00157)
  Phosphate acetyltransferase-acetate kinase pathway, acetyl-CoA => acetate (M00579)
  Leucine biosynthesis, 2-oxoisovalerate => 2-oxoisocaproate (M00432)
  Fatty acid biosynthesis, elongation (M00083)
  Pyruvate oxidation, pyruvate => acetyl-CoA (M00307)
  beta-Oxidation (M00087)
  Phosphatidylethanolamine (PE) biosynthesis, PA => PS => PE (M00093)
  dTDP-L-Rha biosynthesis, Glc-1P => dTDP-L-Rha (M00793)
  Glycogen biosynthesis, glucose-1P => glycogen/starch (M00854)
  Lipoic acid biosynthesis, plants and bacteria, octanoyl-ACP => dihydrolipoyl-E2/H (M00881)
  Pyrimidine deoxyribonucleotide biosynthesis, UDP => dTTP (M00938)
  Proline metabolism (M00972)
  UDP-GlcNAc biosynthesis, prokaryotes, Fru-6P => UDP-GlcNAc (M00909)
  Pyridoxal phosphate biosynthesis, R5P + glyceraldehyde-3P + glutamine => pyridoxal-P (M00916)
  UDP-MurNAc biosynthesis, Fru-6P => UDP-MurNAc (M00995)
  Ornithine-ammonia cycle (M00978)
  Mycolic acid biosynthesis, meromycolic acid + alpha-carboxyacyl-CoA + trehalose => TMM => TDM/mAGP/GMM (M00887)
  UDP-Galf biosynthesis, UDP-Glc => UDP-Galf (M01004)
  Meromycolic acid biosynthesis, initiation and elongation FAS II (KasA) (M00885)
  GDP-Man biosynthesis, Fru-6P => GDP-Man (M01000)
